One subsystem of AGORA 1.03 Aneurinibacillus aneurinilyticus ATCC 12856, a genome-scale metabolic model of Aneurinibacillus aneurinilyticus ATCC 12856: 9 reactions and 16 genes.

1. Glycine oxidase
   Glycine + O2 → Hydrogen peroxide + Iminoglycine  (cytosol)
   Genes: g.216026.CDS.3225

2. GLYO1
   Glycine + H2O + O2 → glyoxylate + Hydrogen peroxide + Ammonium  (cytosol)
   Genes: g.216026.CDS.3225

3. thiazole phosphate synthesis
   ATP + L-cysteine + 1-deoxy-D-xylulose 5-phosphate + L-tyrosine → 4-Hydroxy-benzyl alcohol + 4-Methyl-5-(2-phosphoethyl)-thiazole + L-alanine + AMP + CO2 + H2O + H+ + Diphosphate  (cytosol)
   Genes: unknown gene and g.216026.CDS.3561 and unknown gene and (g.216026.CDS.2308 or g.216026.CDS.1995 or g.216026.CDS.1479 or g.216026.CDS.5019 or g.216026.CDS.160) and g.216026.CDS.3706 and unknown gene

4. thiamine-phosphate diphosphorylase, EC 2.5.1.3
   2-Methyl-4-amino-5-hydroxymethylpyrimidine diphosphate + 4-Methyl-5-(2-phosphoethyl)-thiazole + H+ → Diphosphate + Thiamin monophosphate  (cytosol)
   Genes: g.216026.CDS.3589 or g.216026.CDS.5561

5. thiamine-phosphate kinase, EC 2.7.4.16
   ATP + Thiamin monophosphate → ADP + Thiamine diphosphate  (cytosol)
   Genes: g.216026.CDS.389

6. thiaminase, EC 3.5.99.2
   H2O + Thiamin → 4-Amino-5-hydroxymethyl-2-methylpyrimidine + 4-Methyl-5-(2-hydroxyethyl)-thiazole + H+  (cytosol)
   Genes: g.216026.CDS.3125

7. hydroxymethylpyrimidine kinase (ATP), EC 2.7.1.49
   4-Amino-5-hydroxymethyl-2-methylpyrimidine + ATP → 4-Amino-2-methyl-5-phosphomethylpyrimidine + ADP + H+  (cytosol)
   Genes: g.216026.CDS.2484 or g.216026.CDS.1586 or g.216026.CDS.2539

8. phosphomethylpyrimidine kinase, EC 2.7.4.7
   4-Amino-2-methyl-5-phosphomethylpyrimidine + ATP → 2-Methyl-4-amino-5-hydroxymethylpyrimidine diphosphate + ADP  (cytosol)
   Genes: g.216026.CDS.2539 or g.216026.CDS.1586 or g.216026.CDS.2484

9. hydroxyethylthiazole kinase, EC 2.7.1.50
   4-Methyl-5-(2-hydroxyethyl)-thiazole + ATP → 4-Methyl-5-(2-phosphoethyl)-thiazole + ADP + H+  (cytosol)
   Genes: g.216026.CDS.5196

Genes: g.216026.CDS.3225, g.216026.CDS.5196, g.216026.CDS.2484, g.216026.CDS.1586, g.216026.CDS.2539, g.216026.CDS.3561, g.216026.CDS.2308, g.216026.CDS.1995, g.216026.CDS.1479, g.216026.CDS.5019, g.216026.CDS.160, g.216026.CDS.3706, g.216026.CDS.3125, g.216026.CDS.389, g.216026.CDS.3589, g.216026.CDS.5561

Subsystem: Thiamine metabolism